De Novo Triacylglycerol Biosynthesis TG(16:0/22:5(7Z,10Z,13Z,16Z,19Z)/20:4(8Z,11Z,14Z,17Z)) (SMP0018215, PW019090)

Organism: Homo sapiens
Category: Metabolite Pathway / Metabolic

Summary
A triglyceride (TG, triacylglycerol, TAG, or triacylglyceride) is an ester derived from glycerol and three fatty acids. Triglycerides are the main constituents of body fat in humans and other animals, as well as vegetable fat. They are also present in the blood to enable the bidirectional transference of adipose fat and blood glucose from the liver, and are a major component of human skin oils. (Wikipedia) De novo biosynthesis of triglycerides is also known as the phosphatidic acid pathway, and it is mainly associated with the liver and adipose tissue. All membrane-localized enzymes are coloured dark green in the image. First, dihydroxyacetone phosphate (or glycerone phosphate) from glycolysis is used by the cytosolic enzyme glycerol-3-phosphate dehydrogenase [NAD(+)] to synthesize sn-glycerol 3-phosphate. Second, the mitochondrial outer membrane enzyme glycerol-3-phosphate acyltransferase esterifies an acyl-group to the sn-1 position of sn-glycerol 3-phosphate to form 1-acyl-sn-glycerol 3-phosphate (lysophosphatidic acid or LPA). The next three steps are localized to the endoplasmic reticulum membrane. The enzyme 1-acyl-sn-glycerol-3-phosphate acyltransferase converts LPA into phosphatidic acid (1,2-diacyl-sn-glycerol 3-phosphate) by esterifying an acyl-group to the sn-2 position of the glycerol backbone. Next, magnesium-dependent phosphatidate phosphatase catalyzes the conversion of phosphatidic acid into diacylglycerol. Last, the enzyme diacylglycerol O-acyltransferase synthesizes triacylglycerol from diacylglycerol and a fatty acyl-CoA.

Proteins
Glycerol-3-phosphate acyltransferase 1, mitochondrial (GPAM, Q9HCL2); Glycerol-3-phosphate dehydrogenase [NAD(+)], cytoplasmic (GPD1, P21695); 1-acyl-sn-glycerol-3-phosphate acyltransferase alpha (AGPAT1, Q99943); Diacylglycerol O-acyltransferase 1 (DGAT1, O75907); Phosphatidate phosphatase LPIN1 (LPIN1, Q14693)

Metabolites
Clupanodonoyl-CoA; Coenzyme A; DG(16:0/22:5(7Z,10Z,13Z,16Z,19Z)/0:0); Dihydroxyacetone phosphate; Eicosatetraenoyl-CoA; Glycerol 3-phosphate; Hydrogen Ion; LPA(16:0/0:0); NAD; NADH; PA(16:0/22:5(7Z,10Z,13Z,16Z,19Z)); Palmityl-CoA; Phosphate; TG(16:0/22:5(7Z,10Z,13Z,16Z,19Z)/20:4(8Z,11Z,14Z,17Z)); Water

Reactions
1. NADH + Dihydroxyacetone phosphate + Hydrogen Ion => NAD + Glycerol 3-phosphate; catalysed by Glycerol-3-phosphate dehydrogenase [NAD(+)], cytoplasmic (GPD1)
2. Palmityl-CoA + Glycerol 3-phosphate => Coenzyme A + LPA(16:0/0:0); catalysed by Glycerol-3-phosphate acyltransferase 1, mitochondrial (GPAM)
3. Clupanodonoyl-CoA + LPA(16:0/0:0) => Coenzyme A + PA(16:0/22:5(7Z,10Z,13Z,16Z,19Z)); catalysed by 1-acyl-sn-glycerol-3-phosphate acyltransferase alpha (AGPAT1)
4. PA(16:0/22:5(7Z,10Z,13Z,16Z,19Z)) + Water => DG(16:0/22:5(7Z,10Z,13Z,16Z,19Z)/0:0) + Phosphate; catalysed by Phosphatidate phosphatase LPIN1 (LPIN1)
5. DG(16:0/22:5(7Z,10Z,13Z,16Z,19Z)/0:0) + Eicosatetraenoyl-CoA => Coenzyme A + TG(16:0/22:5(7Z,10Z,13Z,16Z,19Z)/20:4(8Z,11Z,14Z,17Z)); catalysed by Diacylglycerol O-acyltransferase 1 (DGAT1)

Linked pathways
Glycolysis via Dihydroxyacetone phosphate

References
PMID 18238778, PMID 21873652, PMID 16214399, PMID 8944226, PMID 24549054, PMID 7772607, PMID 14702039, PMID 17974005